EMBL GEMs Agrobacterium fabrum str C58: Murein Biosynthesis
Organism: Agrobacterium fabrum str C58
11 reactions and 8 genes.
The model file names no subsystems; reactions are grouped by the subsystem or pathway that their identifiers have in BiGG, VMH, KEGG or MetaCyc, so a group may be only a fragment of its pathway.

1. Murein D,D-carboxypeptidase (murein5p3p) (periplasm) (MDDCP5pp), EC 3.4.16.4
   H2O + Two linked disacharide pentapeptide and tripeptide murein units (uncrosslinked, middle of chain) => D-Alanine + Two linked disacharide tetrapeptide and tripeptide murein units (uncrosslinked, middle of chain)  (periplasm)
   Genes: NP_354505.2 or NP_355279.2

2. Murein polymerizing transglycosylase (MPTG)
   2 Undecaprenyl-diphospho-N-acetylmuramoyl-(N-acetylglucosamine)-L-ala-D-glu-meso-2,6-diaminopimeloyl-D-ala-D-ala [cytosol] => 2 H+ [cytosol] + 2 Undecaprenyl diphosphate [cytosol] + Two linked disacharide pentapeptide murein units (uncrosslinked, middle of chain) [periplasm]
   Genes: NP_353138.1 or NP_354348.1 or NP_355065.1 or NP_356923.2 or (NP_353379.2 and NP_356923.2)

3. Murein crosslinking transpeptidase 1A:(A2pm->D-ala) (periplasm) (MCTP1App)
   Two linked disacharide pentapeptide murein units (uncrosslinked, middle of chain) => D-Alanine + Two disacharide linked murein units, pentapeptide crosslinked tetrapeptide (A2pm->D-ala) (middle of chain)  (periplasm)

4. Murein D,D-carboxypeptidase (murein5px4p) (periplasm) (MDDCP1pp), EC 3.4.16.4
   H2O + Two disacharide linked murein units, pentapeptide crosslinked tetrapeptide (A2pm->D-ala) (middle of chain) => D-Alanine + Two disacharide linked murein units, tetrapeptide corsslinked tetrapeptide (A2pm->D-ala) (middle of chain)  (periplasm)
   Genes: NP_354505.2 or NP_355279.2

5. Murein crosslinking transpeptidase 1B:(A2pm->A2pm) (periplasm) (MCTP1Bpp)
   Two linked disacharide pentapeptide murein units (uncrosslinked, middle of chain) => D-Alanyl-D-alanine + Two disacharide linked murein units, pentapeptide corsslinked tripeptide (A2pm->A2pm) (middle of chain)  (periplasm)

6. Murein L,D-carboxypeptidase (murein5px3p) (periplasm) (MLDCP3App), EC 3.4.17.13
   H2O + Two disacharide linked murein units, pentapeptide corsslinked tripeptide (A2pm->A2pm) (middle of chain) => D-Alanyl-D-alanine + Two disacharide linked murein units, tripeptide crosslinked tripeptide (A2pm->A2pm) (middle of chain)  (periplasm)

7. Murein D,D-carboxypeptidase (murein5p5p) (periplasm) (MDDCP3pp), EC 3.4.16.4
   H2O + Two linked disacharide pentapeptide murein units (uncrosslinked, middle of chain) => D-Alanine + Two linked disacharide pentapeptide and tetrapeptide murein units (uncrosslinked, middle of chain)  (periplasm)
   Genes: NP_354505.2 or NP_355279.2

8. Murein D,D-carboxypeptidase (murein5p4p) (periplasm) (MDDCP4pp), EC 3.4.16.4
   H2O + Two linked disacharide pentapeptide and tetrapeptide murein units (uncrosslinked, middle of chain) => D-Alanine + Two linked disacharide tetrapeptide murein units (uncrosslinked, middle of chain)  (periplasm)
   Genes: NP_354505.2 or NP_355279.2

9. Murein polymerizing transglycosylase 2 (three linked units) (MPTG2)
   Undecaprenyl-diphospho-N-acetylmuramoyl-(N-acetylglucosamine)-L-ala-D-glu-meso-2,6-diaminopimeloyl-D-ala-D-ala [cytosol] + Two linked disacharide pentapeptide murein units (uncrosslinked, middle of chain) [periplasm] => H+ [cytosol] + Undecaprenyl diphosphate [cytosol] + Three linked disacharide pentapeptide murein units (uncrosslinked, middle of chain) [periplasm]
   Genes: NP_355653.2 or NP_356923.2 or (NP_353379.2 and NP_356923.2)

10. Murein crosslinking transpeptidase 1A:(A2pm->D-ala) (periplasm) (MCTP2App)
   Three linked disacharide pentapeptide murein units (uncrosslinked, middle of chain) => 2 D-Alanine + Three disacharide linked murein units (pentapeptide crosslinked tetrapeptide (A2pm->D-ala) tetrapeptide corsslinked tetrapeptide (A2pm->D-ala)) (middle of chain)  (periplasm)

11. Murein D,D-carboxypeptidase (murein5px4px4p) (periplasm) (MDDCP2pp), EC 3.4.16.4
   H2O + Three disacharide linked murein units (pentapeptide crosslinked tetrapeptide (A2pm->D-ala) tetrapeptide corsslinked tetrapeptide (A2pm->D-ala)) (middle of chain) => D-Alanine + Three disacharide linked murein units (tetrapeptide crosslinked tetrapeptide (A2pm->D-ala) & tetrapeptide corsslinked tetrapeptide (A2pm->D-ala)) (middle of chain)  (periplasm)
   Genes: NP_354505.2 or NP_355279.2